Methionine and cysteine metabolism in Salmonella enterica subsp enterica serovar Dublin str CT 02021853
Subsystem of AGORA2 Salmonella enterica subsp enterica serovar Dublin str CT 02021853, a genome-scale metabolic model of Salmonella enterica subsp enterica serovar Dublin str CT 02021853, version 2.01. It holds 29 reactions and 39 genes.

1. Methyltransferase, EC 2.1.1.-
   5 Methyltetrahydropteroyltri L glutamate + S-Adenosyl-L-homocysteine + proton ⇌ S-Adenosyl-L-methionine + Tetrahydropteroyltri L glutamate  (cytosol)
   Genes: WP_000154200.1 or SED_RS20955

2. S-adenosyl-L-methionine:S-adenosyl-L-methionine 3-amino-3-carboxypropyltransferase
   3 S-Adenosyl-L-methionine ⇌ 3 5-Methylthioadenosine + 4 proton + Nicotianamine  (cytosol)
   Genes: WP_001543196.1 or SED_RS13680

3. Adenosylhomocysteinase, EC 3.3.1.1
   S-Adenosyl-L-homocysteine + Water ⇌ Adenosine + L-homocysteine  (cytosol)
   Genes: WP_001007166.1

4. Cystathionine Beta-Synthase, EC 4.2.1.22
   L-homocysteine + L-serine → L-cystathionine + Water  (cytosol)
   Genes: 439851.8.2783_5.peg or 439851.8.2794_7.peg or 439851.8.577_7.peg

5. cystathionine b-lyase, EC 4.4.1.8
   L-cystathionine + Water → L-homocysteine + Ammonium + Pyruvate  (cytosol)
   Genes: 439851.8.3467_18.peg

6. Methionine Synthase, EC 2.1.1.13
   5-Methyltetrahydrofolate + L-homocysteine → proton + L-methionine + 5,6,7,8-Tetrahydrofolate  (cytosol)
   Genes: 439851.8.4493.peg

7. Methionine Adenosyltransferase, EC 2.5.1.6
   ATP + Water + L-methionine → S-Adenosyl-L-methionine + hydrogenphosphate + Diphosphate  (cytosol)
   Genes: SED_RS16625

8. methionine g lyase, EC 4.4.1.11
   Water + L-methionine → 2-Oxobutanoate + Methanethiol + Ammonium  (cytosol)
   Genes: SED_RS06600

9. O-succinylhomoserine lyase (elimination), reversible, EC 4.2.99.9
   Water + O-Succinyl-L-homoserine ⇌ 2-Oxobutanoate + proton + Ammonium + Succinate  (cytosol)
   Genes: SED_RS21635 or WP_000197216.1 or SED_RS19290

10. O-succinylhomoserine lyase reversible, EC 4.2.99.9
   L-cysteine + O-Succinyl-L-homoserine ⇌ L-cystathionine + proton + Succinate  (cytosol)
   Genes: SED_RS21635 or SED_RS19290 or WP_000197216.1

11. L-methionine methanethiol-lyase
   L-methionine ⇌ 2-Aminobut-2-enoate + Methanethiol  (cytosol)
   Genes: SED_RS06600

12. L-methionine-S-oxide reductase, reversible, EC 1.8.4.13, 1.8.4.14
   L-Methionine Sulfoxide + Reduced thioredoxin ⇌ Water + L-methionine + Oxidized thioredoxin  (cytosol)
   Genes: SED_RS23115

13. cysteine synthase (Thiosulfate), EC 2.5.1.47
   O-Acetyl-L-serine + Reduced thioredoxin + thiosulfate(2-) ⇌ Acetate + L-cysteine + proton + Sulfite + Oxidized thioredoxin  (cytosol)
   Genes: WP_001543196.1 or SED_RS13680

14. Cysteine Desulfhydrase, EC 4.4.1.1
   L-cysteine + Water → Hydrogen sulfide + Ammonium + Pyruvate  (cytosol)
   Genes: SED_RS16985 or WP_000130265.1

15. cysteine synthase, EC 2.5.1.47
   O-Acetyl-L-serine + Hydrogen sulfide → Acetate + L-cysteine + proton  (cytosol)
   Genes: 439851.8.2783_5.peg or 439851.8.2794_7.peg or 439851.8.577_7.peg

16. Cysteine Transaminase, EC 2.6.1.1, 2.6.1.3
   2-Oxoglutarate + L-cysteine ⇌ L-glutamate + 3-mercaptopyruvate  (cytosol)
   Genes: WP_000612080.1

17. 2-keto-4-methylthiobutyrate transamination, EC 2.6.1.5, 2.6.1.57
   2-keto-4-methylthiobutyrate + L-glutamate → 2-Oxoglutarate + L-methionine  (cytosol)
   Genes: SED_RS03740

18. 3-Mercaptopyruvate:Cyanide Sulfurtransferase, EC 2.8.1.2
   3-mercaptopyruvate + Sulfite → Pyruvate + thiosulfate(2-)  (cytosol)
   Genes: SED_RS04640 or WP_000090727.1

19. 3-sulfolactate bisulfite-lyase
   3-Sulfolactate ⇌ proton + Pyruvate + Sulfite  (cytosol)
   Genes: WP_001237787.1 or SED_RS09500

20. 3-Mercaptolactate:NAD+ Oxidoreductase, EC 1.1.1.27
   3-Mercaptolactate + Nicotinamide adenine dinucleotide ⇌ proton + 3-mercaptopyruvate + Nicotinamide adenine dinucleotide - reduced  (cytosol)
   Genes: SED_RS19665

21. 3-Mercaptopyruvate Sulfurtransferase, EC 2.8.1.2
   hydrogen cyanide + 3-mercaptopyruvate → proton + Pyruvate + thiocyanate  (cytosol)
   Genes: WP_000090727.1 or SED_RS04640

22. O-Acetyl-L-homoserine succinate-lyase (adding cysteine), EC 2.5.1.48
   O-Acetyl-L-homoserine + L-cysteine → Acetate + L-cystathionine + proton  (cytosol)
   Genes: 439851.8.4413.peg

23. 5 methyltetrahydropteroyltriglutamate homocysteine S methyltransferase, EC 2.1.1.14
   5 Methyltetrahydropteroyltri L glutamate + L-homocysteine → L-methionine + Tetrahydropteroyltri L glutamate  (cytosol)
   Genes: 439851.8.4275_18.peg

24. S-adenosylhomocysteine nucleosidase reversible, EC 3.2.2.9
   S-Adenosyl-L-homocysteine + Water ⇌ Adenine + S-Ribosyl-L-homocysteine  (cytosol)
   Genes: SED_RS01490 and SED_RS01490

25. S-ribosylhomocysteine cleavage enzyme, EC 4.4.1.21
   S-Ribosyl-L-homocysteine → 4,5-dihydroxy-2,3-pentanedione + L-homocysteine  (cytosol)
   Genes: WP_001130194.1 or SED_RS15215

26. homoserine O-succinyltransferase, EC 2.3.1.46
   L-homoserine + Succinyl-CoA → Coenzyme A + O-Succinyl-L-homoserine  (cytosol)
   Genes: 439851.8.4485.peg

27. RE3009C
   Phosphoadenosine phosphosulfate + Reduced thioredoxin → 2 proton + adenosine 3,5-bismonophosphate(4-) + Sulfite + Oxidized thioredoxin  (cytosol)
   Genes: (unknown gene and SED_RS15865) or WP_000534676.1

28. Serine acetyltransferase (EC 2.3.1.30)
   Acetyl-CoA + L-serine → O-Acetyl-L-serine + Coenzyme A  (cytosol)
   Genes: 439851.8.4019_1.peg

29. L-Serine Ammonia-Lyase Ec:4.3.1.17
   L-serine → Ammonium + Pyruvate  (cytosol)
   Genes: WP_000622075.1 or ((SED_RS12515 or SED_RS07540 or SED_RS16015 or SED_RS17390) and (SED_RS16015 or SED_RS17390 or SED_RS07540 or SED_RS12515))

Genes: WP_000154200.1, SED_RS20955, WP_001007166.1, SED_RS01490, WP_001543196.1, SED_RS13680, SED_RS16985, WP_000130265.1, 439851.8.2783_5.peg, 439851.8.2794_7.peg, 439851.8.577_7.peg, WP_000612080.1, 439851.8.3467_18.peg, SED_RS04640, WP_000090727.1, 439851.8.4485.peg, SED_RS19665, SED_RS16625, 439851.8.4413.peg, SED_RS06600, 439851.8.4493.peg, SED_RS23115, 439851.8.4275_18.peg, SED_RS15865, WP_000534676.1, WP_001130194.1, SED_RS15215, 439851.8.4019_1.peg, SED_RS21635, SED_RS19290, WP_000197216.1, WP_001237787.1, SED_RS09500, SED_RS03740, WP_000622075.1, SED_RS12515, SED_RS07540, SED_RS16015, SED_RS17390